SRR22360817_bin.11 (ParkinsonLab/Chicken_microbiome): 4-nitrophenol degradation II
Organism: an organism or community that the file does not name
3 reactions and 1 gene.
The model file names no subsystems; reactions are grouped by the subsystem or pathway that their identifiers have in BiGG, VMH, KEGG or MetaCyc, so a group may be only a fragment of its pathway.

1. 3-oxoadipate:NAD+ oxidoreductase, EC 1.3.1.32
   H+ + NADH + Maleylacetate -> NAD + 3-Oxoadipate  (cytosol)
   Genes: k141_10437_6814_5387

2. 3-oxoadipate:NADP+ oxidoreductase, EC 1.3.1.32
   H+ + NADPH + Maleylacetate -> NADP + 3-Oxoadipate  (cytosol)
   Genes: k141_10437_6814_5387

3. maleylacetate reductase, EC 1.3.1.32
   H+ + NADH + 5-Methylmaleylacetate -> NAD + 2-Methyl-3-oxoadipate  (cytosol)
   Genes: k141_10437_6814_5387